Glycolysis / Gluconeogenesis in an organism or community that the file does not name
Subsystem of Cupriavidus_1 (cgj-tang/MAMBO_MCMC_run), a genome-scale metabolic model of an organism or community that the file does not name. It holds 18 reactions and 44 genes.
The model file names no subsystems; reactions are grouped by the subsystem or pathway that their identifiers have in BiGG, VMH, KEGG or MetaCyc, so a group may be only a fragment of its pathway.

1. 2-Phospho-D-glycerate hydro-lyase (rxn00459_c0), EC 4.2.1.11
   2-Phospho-D-glycerate <=> H2O + Phosphoenolpyruvate  (cytosol_0)
   Genes: kb|g.1152.peg.921

2. ATP:pyruvate O2-phosphotransferase (rxn00148_c0), EC 2.7.1.40
   ATP + Pyruvate <=> ADP + Phosphoenolpyruvate  (cytosol_0)
   Genes: (kb|g.1152.peg.6056) or (kb|g.1152.peg.3400) or (kb|g.1152.peg.4373)

3. (S)-Lactate:NAD+ oxidoreductase (rxn00499_c0), EC 1.1.1.27
   NAD + L-Lactate <=> NADH + Pyruvate + H+  (cytosol_0)
   Genes: (kb|g.1152.peg.5178) or (kb|g.1152.peg.5380) or (kb|g.1152.peg.4731)

4. pyruvate:thiamin diphosphate acetaldehydetransferase (rxn00011_c0), EC 1.2.4.1, 2.2.1.6, 4.1.1.1
   Pyruvate + TPP + H+ => CO2 + 2-Hydroxyethyl-ThPP  (cytosol_0)
   Genes: ((kb|g.1152.peg.904) and (kb|g.1152.peg.806)) or ((kb|g.1152.peg.1715) or (kb|g.1152.peg.724) or (kb|g.1152.peg.4462)) or (kb|g.1152.peg.5504)

5. rxn00544 (rxn00544_c0), EC 4.1.1.1
   TPP + Acetaldehyde <=> 2-Hydroxyethyl-ThPP  (cytosol_0)
   Genes: kb|g.1152.peg.5504

6. 2-(alpha-Hydroxyethyl)thiamine diphosphate:lipoamide (rxn02342_c0), EC 1.2.4.1
   Lipoamide + 2-Hydroxyethyl-ThPP <=> TPP + S-Acetyldihydrolipoamide  (cytosol_0)
   Genes: (kb|g.1152.peg.1715) or (kb|g.1152.peg.724) or (kb|g.1152.peg.4462)

7. acetyl-CoA:enzyme N6-(dihydrolipoyl)lysine S-acetyltransferase (rxn01871_c0), EC 2.3.1.12
   Acetyl-CoA + Dihydrolipoamide <=> CoA + S-Acetyldihydrolipoamide  (cytosol_0)
   Genes: (kb|g.1152.peg.3537) or (kb|g.1152.peg.10)

8. GTP:oxaloacetate carboxy-lyase (transphosphorylating) (rxn00305_c0), EC 4.1.1.32
   Oxaloacetate + GTP + H+ => CO2 + GDP + Phosphoenolpyruvate  (cytosol_0)
   Genes: kb|g.1152.peg.3199

9. D-Glyceraldehyde-3-phosphate:NAD+ oxidoreductase(phosphorylating) (rxn00781_c0), EC 1.2.1.12, 1.2.1.59
   NAD + Phosphate + Glyceraldehyde3-phosphate <=> NADH + 1,3-Bisphospho-D-glycerate  (cytosol_0)
   Genes: (kb|g.1152.peg.2830) or (kb|g.1152.peg.5632)

10. ATP:3-phospho-D-glycerate 1-phosphotransferase (rxn01100_c0), EC 2.7.2.3
   ATP + H+ + 3-Phosphoglycerate <=> ADP + 1,3-Bisphospho-D-glycerate  (cytosol_0)
   Genes: (kb|g.1152.peg.6723) or (kb|g.1152.peg.5186) or (kb|g.1152.peg.2743)

11. ATP:D-glucose 6-phosphotransferase (rxn01169_c0), EC 2.7.1.1, 2.7.1.2
   ATP + beta-D-Glucose <=> ADP + beta-D-Glucose 6-phosphate  (cytosol_0)
   Genes: kb|g.1152.peg.6607

12. beta-D-Glucose 6-phosphate ketol-isomerase (rxn02380_c0), EC 5.3.1.9
   beta-D-Glucose 6-phosphate <=> D-fructose-6-phosphate  (cytosol_0)
   Genes: (kb|g.1152.peg.5190) or (kb|g.1152.peg.291)

13. alpha-D-Glucose 6-phosphate ketol-isomerase (rxn01977_c0), EC 5.1.3.15, 5.3.1.9
   D-glucose-6-phosphate <=> beta-D-Glucose 6-phosphate  (cytosol_0)
   Genes: (kb|g.1152.peg.5190) or (kb|g.1152.peg.291)

14. Ethanol:NAD+ oxidoreductase (rxn00543_c0), EC 1.1.1.1, 1.1.1.71
   NAD + Ethanol <=> NADH + H+ + Acetaldehyde  (cytosol_0)
   Genes: (kb|g.1152.peg.1669) or (kb|g.1152.peg.6355) or (kb|g.1152.peg.5172) or (kb|g.1152.peg.4486) or (kb|g.1152.peg.697) or (kb|g.1152.peg.4683) or (kb|g.1152.peg.653) or (kb|g.1152.peg.4443) or (kb|g.1152.peg.5591) or (kb|g.1152.peg.803) or (kb|g.1152.peg.3644) or (kb|g.1152.peg.5512) or (kb|g.1152.peg.1816)

15. Acetaldehyde:NAD+ oxidoreductase (rxn00506_c0), EC 1.2.1.3, 1.2.1.5
   H2O + NAD + Acetaldehyde => NADH + Acetate + 2 H+  (cytosol_0)
   Genes: kb|g.1152.peg.5182

16. Acetate:CoA ligase (AMP-forming) (rxn00175_c0), EC 6.2.1.1
   ATP + CoA + Acetate + H+ <=> PPi + AMP + Acetyl-CoA  (cytosol_0)
   Genes: (kb|g.1152.peg.2773) or (kb|g.1152.peg.492) or (kb|g.1152.peg.4976) or (kb|g.1152.peg.1038)

17. 2-Phospho-D-glycerate 2,3-phosphomutase (rxn01106_c0), EC 5.4.2.1, 5.4.2.11, 5.4.2.12
   2-Phospho-D-glycerate <=> 3-Phosphoglycerate  (cytosol_0)
   Genes: kb|g.1152.peg.6471

18. D-Glyceraldehyde-3-phosphate ketol-isomerase (rxn00747_c0), EC 5.3.1.1
   Glyceraldehyde3-phosphate <=> Glycerone-phosphate  (cytosol_0)
   Genes: kb|g.1152.peg.344